One subsystem of No description (dengxiao01/model_contorl), a genome-scale metabolic model of Mycobacterium marinum M: 3 reactions and 3 genes.
The model file names no subsystems; reactions are grouped by the subsystem or pathway that their identifiers have in BiGG, VMH, KEGG or MetaCyc, so a group may be only a fragment of its pathway.

1. mnxr109723, EC 3.6.1.27
   di-trans,octa-cis-undecaprenyl diphosphate + H2O ⇌ H(+) + di-trans,octa-cis-undecaprenyl phosphate + phosphate  (generic compartment 1)
   Genes: uppP;MMAR_3116

2. mnxr109725, EC 2.7.8.13
   UMP + di-trans-octa-cis-undecaprenyl diphospho-N-acetyl-alpha-D-muramoyl-L-alanyl-D-glutamyl-meso-2,6-diaminopimeloyl-D-alanyl-D-alanine ⇌ UDP-N-acetyl-alpha-D-muramoyl-L-alanyl-gamma-D-glutamyl-meso-2,6-diaminopimeloyl-D-alanyl-D-alanine + di-trans,octa-cis-undecaprenyl phosphate  (generic compartment 1)
   Genes: mraY;MMAR_3196

3. mnxr151860, EC 2.4.1.227
   UDP + H(+) + di-trans-octa-cis-undecaprenyl diphospho-[N-acetyl-alpha-D-glucosaminyl-(1->4)]-N-acetyl-alpha-D-muramoyl-L-alanyl-D-glutamyl-meso-2,6-diaminopimeloyl-D-alanyl-D-alanine ⇌ UDP-N-acetyl-alpha-D-glucosamine + di-trans-octa-cis-undecaprenyl diphospho-N-acetyl-alpha-D-muramoyl-L-alanyl-D-glutamyl-meso-2,6-diaminopimeloyl-D-alanyl-D-alanine  (generic compartment 1)
   Genes: murG;MMAR_3193

Genes: uppP;MMAR_3116, mraY;MMAR_3196, murG;MMAR_3193

Subsystem: Peptidoglycan biosynthesis